Amino sugar and nucleotide sugar metabolism in Levilactobacillus brevis
Subsystem of Lactobacillus brevis strain G101 (Tjmoutinho/Lactobacillus), a genome-scale metabolic model of Levilactobacillus brevis. It holds 14 reactions and 15 genes.
The model file names no subsystems; reactions are grouped by the subsystem or pathway that their identifiers have in BiGG, VMH, KEGG or MetaCyc, so a group may be only a fragment of its pathway.

1. CDP-3,6-dideoxy-D-glucose 2-epimerase (rxn02975_c), EC 5.1.3.10
   CDPparatose ⇌ CDPtyvelose  (cytosol)
   Genes: 1580__SBML_DOTqSBML_DOT__peg_._1519 or 1580__SBML_DOTqSBML_DOT__peg_._1584

2. N-Acetyl-D-glucosamine 1-phosphate 1,6-phosphomutase (rxn01505_c), EC 5.4.2.3
   N-Acetyl-D-glucosamine 6-phosphate ⇌ N-Acetyl-D-glucosamine1-phosphate  (cytosol)
   Genes: 1580__SBML_DOTqSBML_DOT__peg_._1538 or 1580__SBML_DOTqSBML_DOT__peg_._2033

3. UTP:N-acetyl-alpha-D-glucosamine-1-phosphate uridylyltransferase (rxn00293_c), EC 2.7.7.23
   UTP + N-Acetyl-D-glucosamine1-phosphate ⇌ PPi + UDP-N-acetylglucosamine  (cytosol)
   Genes: 1580__SBML_DOTqSBML_DOT__peg_._488 and 1580__SBML_DOTqSBML_DOT__peg_._488

4. UDP-N-acetyl-D-glucosamine 2-epimerase (rxn00292_c), EC 3.2.1.183, 5.1.3.14
   H2O + UDP-N-acetylglucosamine → UDP + N-Acetyl-D-mannosamine  (cytosol)
   Genes: 1580__SBML_DOTqSBML_DOT__peg_._1519 or 1580__SBML_DOTqSBML_DOT__peg_._1584

5. UDP-N-acetyl-D-glucosamine 4-epimerase (rxn00295_c), EC 5.1.3.2, 5.1.3.7
   UDP-N-acetylglucosamine ⇌ UDP-N-acetyl-D-galactosamine  (cytosol)
   Genes: 1580__SBML_DOTqSBML_DOT__peg_._1865

6. UDP-N-acetyl-D-glucosamine 2-epimerase (rxn00297_c), EC 5.1.3.14
   UDP-N-acetylglucosamine ⇌ UDP-N-acetyl-D-mannosamine  (cytosol)
   Genes: 1580__SBML_DOTqSBML_DOT__peg_._1519 or 1580__SBML_DOTqSBML_DOT__peg_._1584

7. Phosphoenolpyruvate:UDP-N-acetyl-D-glucosamine 1-carboxyvinyl-transferase (rxn00461_c), EC 2.5.1.7
   UDP-N-acetylglucosamine + Phosphoenolpyruvate ⇌ Phosphate + UDP-N-acetylglucosamine enolpyruvate  (cytosol)
   Genes: 1580__SBML_DOTqSBML_DOT__peg_._506 or 1580__SBML_DOTqSBML_DOT__peg_._803

8. UDP-N-acetylmuramate:NADP+ oxidoreductase (rxn02285_c), EC 1.1.1.158, 1.3.1.98
   NADP + UDP-MurNAc ⇌ NADPH + H+ + UDP-N-acetylglucosamine enolpyruvate  (cytosol)
   Genes: 1580__SBML_DOTqSBML_DOT__peg_._688

9. N-Acetyl-D-glucosamine-6-phosphate amidohydrolase (rxn01484_c), EC 3.5.1.25
   H2O + N-Acetyl-D-glucosamine 6-phosphate ⇌ Acetate + D-Glucosamine phosphate  (cytosol)
   Genes: 1580__SBML_DOTqSBML_DOT__peg_._550

10. D-glucosamine-6-phosphate aminohydrolase (ketol isomerizing) (rxn00552_c), EC 3.5.99.6
   H2O + D-Glucosamine phosphate → NH3 + D-fructose-6-phosphate  (cytosol)
   Genes: 1580__SBML_DOTqSBML_DOT__peg_._696

11. D-Glucosamine 1-phosphate 1,6-phosphomutase (rxn01485_c), EC 5.4.2.10
   D-Glucosamine1-phosphate ⇌ D-Glucosamine phosphate  (cytosol)
   Genes: 1580__SBML_DOTqSBML_DOT__peg_._693

12. UDP-glucose 4,6-hydro-lyase (UDP-4-dehydro-6-deoxy-D-glucose-forming) (rxn00215_c), EC 4.2.1.76
   UDP-glucose ⇌ H2O + UDP-4-oxo-6-deoxy-D-glucose  (cytosol)
   Genes: 1580__SBML_DOTqSBML_DOT__peg_._137 or 1580__SBML_DOTqSBML_DOT__peg_._145

13. Acetyl-CoA:D-glucosamine-1-phosphate N-acetyltransferase (rxn03638_c), EC 2.3.1.157
   Acetyl-CoA + D-Glucosamine1-phosphate → CoA + H+ + N-Acetyl-D-glucosamine1-phosphate  (cytosol)
   Genes: 1580__SBML_DOTqSBML_DOT__peg_._488 and 1580__SBML_DOTqSBML_DOT__peg_._488

14. ATP:D-galacturonate 1-phosphotransferase (rxn01455_c), EC 2.7.1.44
   ATP + D-Galacturonate ⇌ ADP + H+ + D-Galacturonate 1-phosphate  (cytosol)
   Genes: 1580__SBML_DOTqSBML_DOT__peg_._977

Genes: 1580__SBML_DOTqSBML_DOT__peg_._1519, 1580__SBML_DOTqSBML_DOT__peg_._1584, 1580__SBML_DOTqSBML_DOT__peg_._1865, 1580__SBML_DOTqSBML_DOT__peg_._1538, 1580__SBML_DOTqSBML_DOT__peg_._2033, 1580__SBML_DOTqSBML_DOT__peg_._550, 1580__SBML_DOTqSBML_DOT__peg_._696, 1580__SBML_DOTqSBML_DOT__peg_._137, 1580__SBML_DOTqSBML_DOT__peg_._145, 1580__SBML_DOTqSBML_DOT__peg_._688, 1580__SBML_DOTqSBML_DOT__peg_._506, 1580__SBML_DOTqSBML_DOT__peg_._803, 1580__SBML_DOTqSBML_DOT__peg_._488, 1580__SBML_DOTqSBML_DOT__peg_._977, 1580__SBML_DOTqSBML_DOT__peg_._693